One subsystem of SRR9205656.asm1 (Gibbons-Lab/2021_microbiome_course_data), a genome-scale metabolic model of an organism or community that the file does not name: 7 reactions and 4 genes.
The model file names no subsystems; reactions are grouped by the subsystem or pathway that their identifiers have in BiGG, VMH, KEGG or MetaCyc, so a group may be only a fragment of its pathway.

- ATP + Coenzyme A + Hexadecanoate (n-C16:0) => AMP + Palmitoyl-CoA (n-C16:0CoA) + Diphosphate in the cytosol. Fatty acid  CoA ligase  hexadecanoate (EC 6.2.1.3), encoded by k141_114_148 or k141_120_23 or k141_120_53 or k141_37_47. Rhea 30751, 30752; KEGG R01280; MetaNetX MNXR99153.
- ATP + Coenzyme A + Hexadecenoate (n-C16:1) => AMP + Hexadecenoyl-CoA (n-C16:1CoA) + Diphosphate in the cytosol. Fatty acid  CoA ligase  hexadecenoate, encoded by k141_114_148 or k141_120_23 or k141_120_53 or k141_37_47. MetaNetX MNXR99156.
- ATP + Coenzyme A + Octadecanoate (n-C18:0) => AMP + Diphosphate + Stearoyl-CoA (n-C18:0CoA) in the cytosol. Fatty acid  CoA ligase  octadecanoate (EC 6.2.1.3), encoded by k141_114_148 or k141_120_23 or k141_120_53 or k141_37_47. Rhea 33615, 33616; MetaNetX MNXR99164.
- ATP + Coenzyme A + Octadecenoate (n-C18:1) => AMP + Octadecenoyl-CoA (n-C18:1CoA) + Diphosphate in the cytosol. Fatty acid  CoA ligase  octadecenoate, encoded by k141_114_148 or k141_120_23 or k141_120_53 or k141_37_47. MetaNetX MNXR99168.
- ATP + Coenzyme A + Vaccenic acid => AMP + Diphosphate + Vaccenyl coenzyme A in the cytosol. Fatty-acid--CoA ligase, encoded by k141_114_148 or k141_120_23 or k141_37_47. MetaNetX MNXR99170.
- ATP + Coenzyme A + Linoleic acid (all cis C18:2) n-6 => AMP + Linoleic coenzyme A + Diphosphate in the cytosol. Linoleic acid:CoA ligase (AMP-forming) (EC 6.2.1.3), encoded by k141_114_148 or k141_120_23 or k141_120_53 or k141_37_47. Rhea 33651, 33652; MetaNetX MNXR99175.
- ATP + Coenzyme A + Octanoate (n-C8:0) => AMP + Octanoyl-CoA (n-C8:0CoA) + Diphosphate in the cytosol. Fatty-acid--CoA ligase (octanoate) (EC 6.2.1.3), encoded by k141_114_148 or k141_120_23 or k141_120_53 or k141_37_47. Rhea 33631, 33632; MetaNetX MNXR99205.

Genes: k141_114_148, k141_120_23, k141_120_53, k141_37_47

Subsystem: Fatty acid activation